Glycolysis / Gluconeogenesis in an organism or community that the file does not name
Subsystem of E. coli MG1655 (complicatedZ/CGP), a genome-scale metabolic model of an organism or community that the file does not name. It holds 19 reactions and 39 genes.
The model file names no subsystems; reactions are grouped by the subsystem or pathway that their identifiers have in BiGG, VMH, KEGG or MetaCyc, so a group may be only a fragment of its pathway.

reaction | equation | compartment | EC | gene rule | PMID
ATP:oxaloacetate carboxy-lyase (transphosphorylating;phosphoenolpyruvate-forming) | ATP + Oxaloacetate → ADP + CO2 + Phosphoenolpyruvate | cytosol | 4.1.1.49 | JFOAJCFA_03576 | -
2-phospho-D-glycerate hydro-lyase (phosphoenolpyruvate-forming) | 2-Phospho-D-glycerate ⇌ H2O + Phosphoenolpyruvate | cytosol | 4.2.1.11 | JFOAJCFA_02931 | -
Salicin 6-phosphate glucohydrolase | H2O + Salicin-6P → beta-D-Glucose 6-phosphate + Saligenin | cytosol | 3.2.1.86 | JFOAJCFA_02866 or JFOAJCFA_03914 or JFOAJCFA_03059 | -
beta-D-Glucose 6-phosphate ketol-isomerase | beta-D-Glucose 6-phosphate ⇌ D-fructose-6-phosphate | cytosol | 5.3.1.9 | JFOAJCFA_04244 | -
D-Glyceraldehyde-3-phosphate:NAD+ oxidoreductase(phosphorylating) | NAD + Phosphate + Glyceraldehyde3-phosphate ⇌ NADH + H+ + 1,3-Bisphospho-D-glycerate | cytosol | 1.2.1.12, 1.2.1.59 | JFOAJCFA_01502 or JFOAJCFA_01882 or JFOAJCFA_01503 or JFOAJCFA_01501 | -
ATP:3-phospho-D-glycerate 1-phosphotransferase | ATP + 3-Phosphoglycerate ⇌ ADP + 1,3-Bisphospho-D-glycerate | cytosol | 2.7.2.3 | JFOAJCFA_03085 | -
(S)-Lactate:NAD+ oxidoreductase | NAD + L-Lactate ⇌ NADH + Pyruvate + H+ | cytosol | 1.1.1.27 | JFOAJCFA_03792 | -
ATP:pyruvate 2-O-phosphotransferase | ATP + Pyruvate → ADP + Phosphoenolpyruvate + H+ | cytosol | 2.7.1.40 | JFOAJCFA_01961 or JFOAJCFA_01774 | -
pyruvate:thiamin diphosphate acetaldehydetransferase (decarboxylating) | Pyruvate + TPP + H+ → CO2 + 2-Hydroxyethyl-ThPP | cytosol | 1.2.4.1, 2.2.1.6, 4.1.1.1 | ((JFOAJCFA_00083 or JFOAJCFA_03860 or JFOAJCFA_03962) and (JFOAJCFA_03961 or JFOAJCFA_00082 or JFOAJCFA_03861 or JFOAJCFA_03960)) or JFOAJCFA_00120 | -
2-(alpha-Hydroxyethyl)thiamine diphosphate:lipoamide | Lipoamide + 2-Hydroxyethyl-ThPP ⇌ TPP + S-Acetyldihydrolipoamide | cytosol | 1.2.4.1 | JFOAJCFA_00120 | -
acetyl-CoA:enzyme N6-(dihydrolipoyl)lysine S-acetyltransferase | Acetyl-CoA + Dihydrolipoamide ⇌ CoA + S-Acetyldihydrolipoamide | cytosol | 2.3.1.12 | JFOAJCFA_00121 | -
D-glyceraldehyde-3-phosphate aldose-ketose-isomerase | Glyceraldehyde3-phosphate ⇌ Glycerone-phosphate | cytosol | 5.3.1.1 | JFOAJCFA_04128 | -
Arbutin 6-phosphate glucohydrolase | H2O + Arbutin-6P → Quinol + beta-D-Glucose 6-phosphate | cytosol | 3.2.1.86 | JFOAJCFA_02866 or JFOAJCFA_03914 or JFOAJCFA_03059 | -
2-Phospho-D-glycerate 2,3-phosphomutase | 2-Phospho-D-glycerate ⇌ 3-Phosphoglycerate | cytosol | 5.4.2.1, 5.4.2.11, 5.4.2.12 | JFOAJCFA_00810 or JFOAJCFA_04658 or JFOAJCFA_03799 | -
Ethanol:NAD+ oxidoreductase | NAD + Ethanol ⇌ NADH + H+ + Acetaldehyde | cytosol | 1.1.1.1, 1.1.1.71 | JFOAJCFA_01316 or JFOAJCFA_03775 or JFOAJCFA_00347 or JFOAJCFA_01567 or JFOAJCFA_04516 | -
Acetaldehyde:NADP+ oxidoreductase | H2O + NADP + Acetaldehyde ⇌ NADPH + Acetate + 2 H+ | cytosol | 1.2.1.3, 1.2.1.4, 1.2.1.5 | JFOAJCFA_03774 or JFOAJCFA_03164 or JFOAJCFA_00534 or JFOAJCFA_03171 | -
Acetate:CoA ligase (AMP-forming) | ATP + CoA + Acetate → PPi + AMP + Acetyl-CoA + H+ | cytosol | 6.2.1.1 | JFOAJCFA_04298 | -
alpha-D-Glucose 1-phosphate 1,6-phosphomutase | Glucose-1-phosphate ⇌ D-glucose-6-phosphate | cytosol | 5.4.2.2, 5.4.2.5 | JFOAJCFA_00736 | -
D-glucose 1-epimerase | D-Glucose ⇌ beta-D-Glucose | cytosol | 5.1.3.3 | JFOAJCFA_00811 | -